Stilbenoid, diarylheptanoid and gingerol biosynthesis in Marinomonas posidonica (strain CECT 7376 / NCIMB 14433 / IVIA-Po-181)
Subsystem of Path2Models BMID000000141365, a genome-scale metabolic model of Marinomonas posidonica (strain CECT 7376 / NCIMB 14433 / IVIA-Po-181). It holds 1 reaction and 2 genes.
The model assigns no subsystems; reactions are grouped by the KEGG pathway of their KEGG reaction, so a group may be only a fragment of its pathway. Arrows are two-way because the pipeline did not curate directions.

1. S-Adenosyl-L-methionine:caffeoyl-CoA 3-O-methyltransferase (MNXR7659_i), EC 2.1.1.104
   H(+) + S-adenosyl-L-homocysteine + feruloyl-CoA ⇌ S-adenosyl-L-methionine + caffeoyl-CoA  (intracellular)
   Genes: MetaCyc_GI6N_1508_MONOMER or MetaCyc_GI6N_2006_MONOMER